A KEGG organism pathway
Organism: Methanolobus sediminis (Prokaryotes > Archaea > Methanobacteriota > Methanolobus)
Projected from a reference pathway through KEGG orthologs, so not all of it need apply to this organism.

Reactions:
- 2-Carboxy-2,5-dihydro-5-oxofuran-2-acetate => 2-Oxo-2,3-dihydrofuran-5-acetate. 2-Carboxy-2,5-dihydro-5-oxofuran-2-acetate <=> 2-Oxo-2,3-dihydrofuran-5-acetate + CO2 (R03470, EC 4.1.1.44). Catalysed by 4-carboxymuconolactone decarboxylase: RE474_02670.
- Phenol => 4-Hydroxybenzoate. 4-Hydroxybenzoate <=> Phenol + CO2 (R01238, EC 4.1.1.61). Catalysed by flavin prenyltransferase: RE474_08420.

Name of this pathway: Degradation of aromatic compounds - Methanolobus sediminis
KEGG pathway mseb01220
Class: Pathway map
